One subsystem of Gut microbiome atlas model msp_0720, a genome-scale metabolic model of [Clostridium] sp. CAG:1024 (metagenomic species pangenome msp_0720): 13 reactions.
The model file names no subsystems; reactions are grouped by the subsystem or pathway that their identifiers have in BiGG, VMH, KEGG or MetaCyc, so a group may be only a fragment of its pathway.

1. 2-Hydroxybutane-1,2,4-tricarboxylate 2-oxoglutarate-lyase, EC 2.3.3.14, 4.1.3.21
   H2O + Acetyl-CoA + 2-Oxoglutarate => CoA + H+ + Homocitrate  (cytosol)

2. L-2-Aminoadipate:2-oxoglutarate aminotransferase, EC 2.6.1.39
   2-Oxoglutarate + L-2-Aminoadipate <=> L-Glutamate + 2-Oxoadipate  (cytosol)

3. Acetyl-L,L-diaminopimelate aminotransferase, EC 2.6.1.-
   2-Oxoglutarate + N-acetyl-LL-2,6-diaminopimelate <=> L-Glutamate + L-2-Acetamido-6-oxopimelate  (cytosol)

4. Acetyl-CoA:L-2,3,4,5-tetrahydrodipicolinate N2-acetyltransferase, EC 2.3.1.89
   H2O + Acetyl-CoA + tetrahydrodipicolinate <=> CoA + L-2-Acetamido-6-oxopimelate  (cytosol)

5. N6-Acetyl-LL-2,6-diaminoheptanedioate amidohydrolase, EC 3.5.1.47
   H2O + N-acetyl-LL-2,6-diaminopimelate => Acetate + LL-2,6-Diaminopimelate  (cytosol)

6. N-Succinyl-LL-2,6-diaminoheptanedioate amidohydrolase, EC 3.5.1.18
   H2O + N-Succinyl-L-2,6-diaminopimelate <=> Succinate + LL-2,6-Diaminopimelate  (cytosol)

7. LL-2,6-Diaminoheptanedioate 2-epimerase, EC 5.1.1.7
   LL-2,6-Diaminopimelate <=> meso-2,6-Diaminopimelate  (cytosol)

8. meso-2,6-Diaminoheptanedioate carboxy-lyase, EC 4.1.1.20
   H+ + meso-2,6-Diaminopimelate => CO2 + L-Lysine  (cytosol)

9. UDP-N-acetylmuramoyl-L-alanyl-D-glutamate:meso-2,6-, EC 6.3.2.13
   ATP + meso-2,6-Diaminopimelate + UDP-N-acetylmuramoyl-L-alanyl-D-glutamate => ADP + Phosphate + H+ + UDP-N-acetylmuramoyl-L-alanyl-D-gamma-glutamyl-meso-2-6-diaminopimelate  (cytosol)

10. UDP-N-acetylmuramoyl-L-alanyl-D-glutamyl-meso-2,6-, EC 6.3.2.10, 6.3.2.15
   ATP + Ala-Ala + UDP-N-acetylmuramoyl-L-alanyl-D-gamma-glutamyl-meso-2-6-diaminopimelate => ADP + Phosphate + H+ + UDP-N-acetylmuramoyl-L-alanyl-D-glutamyl-6-carboxy-L-lysyl-D-alanyl- D-alanine  (cytosol)

11. LL-2,6-diaminoheptanedioate:2-oxoglutarate aminotransferase, EC 2.6.1.83
   2-Oxoglutarate + LL-2,6-Diaminopimelate => H2O + L-Glutamate + H+ + tetrahydrodipicolinate  (cytosol)

12. 2,3,4,5-Tetrahydrodipicolinate:NAD+ oxidoreductase, EC 1.3.1.26
   NAD + tetrahydrodipicolinate <=> NADH + H+ + Dihydrodipicolinate  (cytosol)

13. 2,3,4,5-Tetrahydrodipicolinate:NADP+ oxidoreductase, EC 1.3.1.26
   NADP + tetrahydrodipicolinate <=> NADPH + H+ + Dihydrodipicolinate  (cytosol)

Subsystem: Lysine biosynthesis